One subsystem of 2702.469 (emmamglass/bacterialvaginosis_interactions), a genome-scale metabolic model of Gardnerella vaginalis: 3 reactions and 4 genes.
The model file names no subsystems; reactions are grouped by the subsystem or pathway that their identifiers have in BiGG, VMH, KEGG or MetaCyc, so a group may be only a fragment of its pathway.
Identifiers like gva:HMPREF0424_0902 are KEGG genes, often of other species, which seem to stand in for this genome's matching genes.

1. Transketolase, Putative, EC 2.2.1.1
   D-fructose-6-phosphate + Glyceraldehyde3-phosphate ⇌ D-Xylulose5-phosphate + D-Erythrose4-phosphate  (cytosol)
   Genes: gva:HMPREF0424_0902 or apv:Apar_0129

2. Sedoheptulose 1,7-Bisphosphate D-Glyceraldehyde-3-Phosphate-Lyase, EC 4.1.2.-, 4.1.2.13
   Glycerone-phosphate + D-Erythrose4-phosphate ⇌ Sedoheptulose 1,7-bisphosphate  (cytosol)
   Genes: gvg:HMPREF0421_20056

3. D-fructose-6-phosphate D-erythrose-4-phosphate-lyase (adding phosphate, acetyl-phosphate-forming), EC 4.1.2.22
   6-O-phosphonato-beta-D-fructofuranose + Phosphate → H2O + Acetylphosphate + D-Erythrose4-phosphate  (cytosol)
   Genes: gvg:HMPREF0421_20576

Genes: gvg:HMPREF0421_20056, gva:HMPREF0424_0902, apv:Apar_0129, gvg:HMPREF0421_20576

Subsystem: Carbon fixation in photosynthetic organisms